One subsystem of 53346.53 (emmamglass/PATHGENN), a genome-scale metabolic model of Enterococcus mundtii: 7 reactions and 15 genes.
The model file names no subsystems; reactions are grouped by the subsystem or pathway that their identifiers have in BiGG, VMH, KEGG or MetaCyc, so a group may be only a fragment of its pathway.
Identifiers like ljo:LJ_0195 are KEGG genes, often of other species, which seem to stand in for this genome's matching genes.

1. Hexokinase, EC 2.7.1.1, 2.7.1.2
   D-Glucose + ATP <=> D-glucose-6-phosphate + ADP + H+  (cytosol)
   Genes: ljo:LJ_0195 or ptx:ABW99_20025 or myl:C3E77_01360 or cfu:CFU_1446 or rgu:A4W93_04245 or vir:X953_16680 or lim:L103DPR2_00083 or emu:EMQU_1727

2. Dttp:Alpha-D-Glucose-1-Phosphate Thymidylyltransferase, EC 2.7.7.24
   Glucose-1-phosphate + TTP <=> PPi + dTDPglucose  (cytosol)
   Genes: emu:EMQU_0893

3. Dtdp-Glucose 4,6-Dehydratase, EC 4.2.1.46
   dTDPglucose => H2O + dTDP-4-oxo-6-deoxy-D-glucose  (cytosol)
   Genes: emu:EMQU_0895

4. dTDP-4-dehydro-6-deoxy-D-glucose 3,5-epimerase, EC 5.1.3.13
   dTDP-4-oxo-6-deoxy-D-glucose <=> dTDP-4-oxo-L-rhamnose  (cytosol)
   Genes: emu:EMQU_0894

5. Dtdp-4-Dehydrorhamnose Reductase, EC 1.1.1.133
   NADPH + H+ + dTDP-4-oxo-L-rhamnose <=> dTDP-rhamnose + NADP  (cytosol)
   Genes: emu:EMQU_0897

6. Myo-Inositol-1(Or 4)-Monophosphatase, EC 3.1.3.25
   Inositol 3-phosphate + H2O => Phosphate + L-Inositol  (cytosol)
   Genes: eat:EAT1b_2794 or emu:EMQU_1184

7. myo-Inositol:NAD+ 2-oxidoreductase, EC 1.1.1.18
   L-Inositol + NAD <=> 2-Inosose + NADH + H+  (cytosol)
   Genes: gmc:GY4MC1_2181

Subsystem: Streptomycin biosynthesis